Path2Models BMID000000142593: Valine, leucine and isoleucine degradation
Organism: Brucella melitensis NI
32 reactions and 34 genes.
The model assigns no subsystems; reactions are grouped by the KEGG pathway of their KEGG reaction, so a group may be only a fragment of its pathway. Arrows are two-way because the pipeline did not curate directions.

1. Acetyl-CoA:acetyl-CoA C-acetyltransferase (MNXR341_i), EC 2.3.1.16, 2.3.1.9
   CoA + acetoacetyl-CoA(4-) ⇌ 2 acetyl-CoA(4-)  (intracellular)
   Genes: BMNI_I1696 or BMNI_II0416 or BMNI_II0741

2. (S)-3-hydroxy-3-methylglutaryl-CoA acetoacetate-lyase (acetyl-CoA-forming) (MNXR2984_i), EC 4.1.3.4
   acetoacetate + acetyl-CoA(4-) ⇌ (3S)-3-hydroxy-3-methylglutaryl-CoA(5-)  (intracellular)
   Genes: BMNI_I0016

3. (S)-3-Hydroxy-3-methylglutaryl-CoA hydro-lyase (trans-3-methylglutaconyl-CoA-forming) (MNXR31881_i), EC 4.2.1.18
   H2O + 3-methylglutaconyl-CoA ⇌ (3S)-3-hydroxy-3-methylglutaryl-CoA(5-)  (intracellular)
   Genes: BMNI_I0015

4. 3-Methylcrotonoyl-CoA:carbon-dioxide ligase (ADP-forming) (MNXR35990_i), EC 6.4.1.4
   H(+) + ADP + phosphate + 3-methylglutaconyl-CoA ⇌ ATP + 3-methylbut-2-enoyl-CoA + bicarbonate  (intracellular)
   Genes: BMNI_I0017 or BMNI_I0018

5. Propanoyl-CoA:carbon-dioxide ligase (ADP-forming) (MNXR4384_i), EC 6.4.1.3
   H(+) + (S)-methylmalonyl-CoA(5-) + ADP + phosphate ⇌ ATP + bicarbonate + propionyl-CoA(4-)  (intracellular)
   Genes: BMNI_I1155 or BMNI_I1156

6. (S)-Methylmalonate semialdehyde:NAD+ oxidoreductase (CoA-propanoylating) (MNXR3609_i), EC 1.2.1.27
   CoA + NAD(+) + (S)-methylmalonate semialdehyde ⇌ NADH(2-) + CO(2) + propionyl-CoA(4-)  (intracellular)
   Genes: BMNI_I1752

7. R07603 (MNXR60447_i), EC 1.2.4.4
   2 H(+) + (S)-3-methyl-2-oxovalerate + Thiamine diphosphate ⇌ CO(2) + 2-Methyl-1-hydroxybutyl-TPP  (intracellular)
   Genes: BMNI_II0033 or BMNI_II0489 or BMNI_II0490 or BMNI_II1026 or BMNI_I1097 or BMNI_I1825 or BMNI_II0491 or BMNI_II0492

8. R07604 (MNXR60448_i), EC 1.2.4.4
   H(+) + [Dihydrolipoyllysine-residue (2-methylpropanoyl)transferase] S-(2-methylbutanoyl)dihydrolipoyllysine + Thiamine diphosphate ⇌ 2-Methyl-1-hydroxybutyl-TPP + Enzyme N6-(lipoyl)lysine  (intracellular)
   Genes: BMNI_II0033 or BMNI_II0489 or BMNI_II0490 or BMNI_II1026 or BMNI_I1097 or BMNI_I1825 or BMNI_II0491 or BMNI_II0492

9. enzyme N6-(dihydrolipoyl)lysine:NAD+ oxidoreductase (MNXR60456_i), EC 1.8.1.4
   H(+) + NADH(2-) + Enzyme N6-(lipoyl)lysine ⇌ dihydrolipoylprotein + NAD(+)  (intracellular)
   Genes: BMNI_I1097 or BMNI_I1825 or BMNI_II0492 or BMNI_I1829 or BMNI_I1830 or BMNI_II0033 or BMNI_II0489 or BMNI_II0490 or BMNI_II0491 or BMNI_II1026 or BMNI_I1098 or BMNI_I1099 or BMNI_I1100 or BMNI_II0035 or BMNI_II1024

10. (S)-2-methylbutanoyl-CoA:enzyme N6-(dihydrolipoyl)lysine S-(2-methylbutanoyl)transferase (MNXR59455_i), EC 2.3.1.168
   dihydrolipoylprotein + 2-methylbutanoyl-CoA ⇌ CoA + [Dihydrolipoyllysine-residue (2-methylpropanoyl)transferase] S-(2-methylbutanoyl)dihydrolipoyllysine  (intracellular)
   Genes: BMNI_II0491 or BMNI_I1097 or BMNI_I1825 or BMNI_II0033 or BMNI_II0489 or BMNI_II0490 or BMNI_II0492 or BMNI_II1026

11. 2-methylpropanoyl-CoA:enzyme N6-(dihydrolipoyl)lysine S-(2-methylpropanoyl)transferase (MNXR15106_i), EC 2.3.1.168
   dihydrolipoylprotein + isobutyryl-CoA ⇌ CoA + [Dihydrolipoyllysine-residue (2-methylpropanoyl)transferase] S-(2-methylpropanoyl)dihydrolipoyllysine  (intracellular)
   Genes: BMNI_II0491

12. R07600 (MNXR60444_i), EC 1.2.4.4
   H(+) + [Dihydrolipoyllysine-residue (2-methylpropanoyl)transferase] S-(2-methylpropanoyl)dihydrolipoyllysine + Thiamine diphosphate ⇌ 2-Methyl-1-hydroxypropyl-TPP + Enzyme N6-(lipoyl)lysine  (intracellular)
   Genes: BMNI_II0033 or BMNI_II0489 or BMNI_II0490 or BMNI_II1026

13. R07599 (MNXR60443_i), EC 1.2.4.4
   2 H(+) + 3-methyl-2-oxobutanoate + Thiamine diphosphate ⇌ CO(2) + 2-Methyl-1-hydroxypropyl-TPP  (intracellular)
   Genes: BMNI_II0033 or BMNI_II0489 or BMNI_II0490 or BMNI_II1026

14. R07601 (MNXR60445_i), EC 1.2.4.4
   2 H(+) + 4-methyl-2-oxopentanoate + Thiamine diphosphate ⇌ CO(2) + 3-Methyl-1-hydroxybutyl-TPP  (intracellular)
   Genes: BMNI_II0033 or BMNI_II0489 or BMNI_II0490 or BMNI_II1026

15. R07602 (MNXR60446_i), EC 1.2.4.4
   H(+) + [Dihydrolipoyllysine-residue (2-methylpropanoyl)transferase] S-(3-methylbutanoyl)dihydrolipoyllysine + Thiamine diphosphate ⇌ 3-Methyl-1-hydroxybutyl-TPP + Enzyme N6-(lipoyl)lysine  (intracellular)
   Genes: BMNI_II0033 or BMNI_II0489 or BMNI_II0490 or BMNI_II1026

16. 3-methylbutanoyl-CoA:enzyme N6-(dihydrolipoyl)lysine S-(3-methylbutanoyl)transferase (MNXR15557_i), EC 2.3.1.168
   dihydrolipoylprotein + isovaleryl-CoA ⇌ CoA + [Dihydrolipoyllysine-residue (2-methylpropanoyl)transferase] S-(3-methylbutanoyl)dihydrolipoyllysine  (intracellular)
   Genes: BMNI_II0491

17. 3-Hydroxy-2-methylpropanoate:NAD+ oxidoreductase (MNXR2960_i), EC 1.1.1.31, 1.1.1.35
   3-hydroxy-2-isobutyrate + NAD(+) ⇌ H(+) + NADH(2-) + (S)-methylmalonate semialdehyde  (intracellular)
   Genes: BMNI_II0740

18. (S)-Methylmalonate semialdehyde:NAD+ oxidoreductase (MNXR15472_i), EC 1.2.1.3
   H2O + NAD(+) + (S)-methylmalonate semialdehyde ⇌ 2 H(+) + NADH(2-) + methylmalonate(2-)  (intracellular)
   Genes: BMNI_I0205 or BMNI_II0845

19. (2S,3S)-3-hydroxy-2-methylbutanoyl-CoA:NAD+ oxidoreductase (MNXR2909_i), EC 1.1.1.178, 1.1.1.35
   H(+) + NADH(2-) + 2-methylacetoacetyl-CoA(4-) ⇌ (2S,3S)-3-hydroxy-2-methylbutanoyl-CoA(4-) + NAD(+)  (intracellular)
   Genes: BMNI_II0740

20. (2S,3S)-3-Hydroxy-2-methylbutanoyl-CoA hydro-liase (MNXR1873_i), EC 4.2.1.17
   H2O + 2-methylbut-2-enoyl-CoA ⇌ (2S,3S)-3-hydroxy-2-methylbutanoyl-CoA(4-)  (intracellular)
   Genes: BMNI_I2081 or BMNI_II0740

21. L-leucine:NAD+ oxidoreductase (deaminating) (MNXR5732_i), EC 1.4.1.9
   H(+) + NADH(2-) + NH4(+) + 4-methyl-2-oxopentanoate ⇌ L-leucine zwitterion + H2O + NAD(+)  (intracellular)
   Genes: BMNI_II0622

22. L-Leucine:2-oxoglutarate aminotransferase (MNXR31792_i), EC 2.6.1.42, 2.6.1.6, 2.6.1.67
   4-methyl-2-oxopentanoate + L-glutamate ⇌ L-leucine zwitterion + 2-oxoglutarate  (intracellular)
   Genes: BMNI_II0622

23. L-Valine:2-oxoglutarate aminotransferase (MNXR32586_i), EC 2.6.1.42, 2.6.1.6
   3-methyl-2-oxobutanoate + L-glutamate ⇌ L-valine zwitterion + 2-oxoglutarate  (intracellular)
   Genes: BMNI_II0622

24. L-Isoleucine:2-oxoglutarate aminotransferase (MNXR31743_i), EC 2.6.1.42, 2.6.1.67
   2-oxoglutarate + L-isoleucine zwitterion ⇌ (S)-3-methyl-2-oxovalerate + L-glutamate  (intracellular)
   Genes: BMNI_II0622

25. L-Isoleucine:oxygen oxidoreductase (deaminating) (MNXR5949_i), EC 1.4.3.2
   H2O + L-isoleucine zwitterion + dioxygen ⇌ NH4(+) + hydrogen peroxide + (S)-3-methyl-2-oxovalerate  (intracellular)
   Genes: BMNI_II0622

26. L-Valine:NAD+ oxidoreductase(deaminating) (MNXR14818_i), EC 1.4.1.23, 1.4.1.9
   H(+) + NADH(2-) + NH4(+) + 3-methyl-2-oxobutanoate ⇌ L-valine zwitterion + H2O + NAD(+)  (intracellular)
   Genes: BMNI_II0622

27. L-Alanine:3-oxopropanoate aminotransferase (MNXR6030_i), EC 2.6.1.18
   L-alanine zwitterion + (S)-methylmalonate semialdehyde ⇌ (S)-3-aminoisobutyric acid zwitterion + pyruvate  (intracellular)
   Genes: BMNI_II0863

28. 3-Hydroxyisopentyl-CoA hydro-lyase (MNXR5605_i), EC 4.2.1.17
   H2O + 3-methylbut-2-enoyl-CoA ⇌ 3-hydroxyisovaleryl-CoA  (intracellular)
   Genes: BMNI_I2081 or BMNI_II0740

29. 3-methylbutanoyl-CoA:(acceptor) 2,3-oxidoreductase (MNXR54968_i), EC 1.3.8.4, 1.3.8.7, 1.3.99.10, 1.3.99.3
   H(+) + isovaleryl-CoA + FAD ⇌ H(+) + FADH2 + 3-methylbut-2-enoyl-CoA  (intracellular)
   Genes: BMNI_I0019

30. (R)-Methylmalonyl-CoA CoA-carbonylmutase (MNXR3604_i), EC 5.4.99.2
   succinyl-CoA(5-) ⇌ (R)-methylmalonyl-CoA(5-)  (intracellular)
   Genes: BMNI_I1157

31. Methylmalonyl-CoA epimerase (MNXR3601_i), EC 5.1.99.1
   (R)-methylmalonyl-CoA(5-) ⇌ (S)-methylmalonyl-CoA(5-)  (intracellular)
   Genes: BMNI_I0810

32. (S)-3-Hydroxyisobutyryl-CoA hydro-lyase (MNXR32870_i), EC 4.2.1.17
   H2O + methacrylyl-CoA ⇌ (S)-3-hydroxyisobutyryl-CoA  (intracellular)
   Genes: BMNI_I2081 or BMNI_II0740